M_xanthus_model_V5 (BondonMickael/M_xanthus-E_coli-Predation): Murein Recycling
Organism: an organism or community that the file does not name
8 reactions and 5 genes.
The model file names no subsystems; reactions are grouped by the subsystem or pathway that their identifiers have in BiGG, VMH, KEGG or MetaCyc, so a group may be only a fragment of its pathway.

1. murein D,D-endopeptidase (murein4px4p) (periplasm) (rxn08895_c)
   H2O + two disacharide linked murein units, tetrapeptide corsslinked tetrapeptide (A2pm->D-ala) (middle of chain) <=> two linked disacharide tetrapeptide murein units (uncrosslinked, middle of chain)  (cytosol)
   Genes: MXAN_1070 and MXAN_3130

2. N-Acetyl-D-glucosamine(anhydrous)N-Acetylmuramyl-tripeptide amidase (rxn08073_c)
   N-Acetyl-D-glucosamine(anhydrous)N-Acetylmuramyl-tripeptide + H2O <=> L-alanine-D-glutamate-meso-2,6-diaminoheptanedioate + N-Acetyl-D-glucosamine(anhydrous)N-Acetylmuramic acid  (cytosol)
   Genes: MXAN_2003

3. anhydrous-N-Acetylmuramyl-tripeptide amidase (rxn08123_c)
   1,6-anhydrous-N-Acetylmuramyl-tripeptide + H2O <=> L-alanine-D-glutamate-meso-2,6-diaminoheptanedioate + 1,6-anhydrous-N-Acetylmuramate  (cytosol)
   Genes: MXAN_2003

4. anhydrous-N-Acetylmuramyl-tetrapeptide amidase (rxn08124_c)
   1,6-anhydrous-N-Acetylmuramyl-tetrapeptide + H2O <=> L-alanine-D-glutamate-meso-2,6-diaminoheptanedioate-D-alanine + 1,6-anhydrous-N-Acetylmuramate  (cytosol)
   Genes: MXAN_2003

5. UDP-N-acetylmuramate:L-alanyl-gamma-D-glutamyl-meso-diaminopimelate-D-alanine ligase (rxn09360_c)
   L-alanine-D-glutamate-meso-2,6-diaminoheptanedioate-D-alanine + ATP + UDP-MurNAc => ADP + H+ + Phosphate + UDP-N-acetylmuramoyl-L-alanyl-D-gamma-glutamyl-meso-2,6-diaminopimelate-D-alanine  (cytosol)
   Genes: MXAN_1912

6. UDP-N-acetylmuramoyl-L-alanyl-D-gamma-glutamyl-meso-2,6-diaminopimelate-D-alanine L,D-carboxypeptidase (rxn09359_c)
   H2O + UDP-N-acetylmuramoyl-L-alanyl-D-gamma-glutamyl-meso-2,6-diaminopimelate-D-alanine <=> D-Alanine + UDP-N-acetylmuramoyl-L-alanyl-D-gamma-glutamyl-meso-2-6-diaminopimelate  (cytosol)
   Genes: MXAN_1910

7. N-Acetyl-D-glucosamine(anhydrous)N-Acetylmuramyl-tetrapeptide amidase (rxn08076_c)
   N-Acetyl-D-glucosamine(anhydrous)N-Acetylmuramyl-tetrapeptide + H2O <=> L-alanine-D-glutamate-meso-2,6-diaminoheptanedioate-D-alanine + N-Acetyl-D-glucosamine(anhydrous)N-Acetylmuramic acid  (cytosol)
   Genes: MXAN_2003

8. murein D,D-endopeptidase (murein4px4px4p) (periplasm) (rxn08898_c)
   H2O + three disacharide linked murein units (tetrapeptide crosslinked tetrapeptide (A2pm->D-ala) & tetrapeptide corsslinked tetrapeptide (A2pm->D-ala)) (middle of chain) <=> three disacharide linked murein units (tetrapeptide crosslinked tetrapeptide (A2pm->D-ala), one uncrosslinked tetrapaptide) (middle of chain)  (cytosol)
   Genes: MXAN_1070 and MXAN_3130